Vitamin B2 metabolism in Escherichia coli O104 H4 str 11 03943
Subsystem of AGORA2 Escherichia coli O104 H4 str 11 03943, a genome-scale metabolic model of Escherichia coli O104 H4 str 11 03943, version 2.01. It holds 14 reactions and 18 genes.

1. 3,4-Dihydroxy-2-butanone-4-phosphate synthase, EC 4.1.99.12
   D-ribulose 5-phosphate(2-) => 3,4-dihydroxy-2-butanone 4-phosphate + Formate + proton  (cytosol)
   Genes: 1240777.3.760_6.peg

2. riboflavin synthase, EC 2.5.1.9
   4-(1-D-Ribitylamino)-5-aminouracil + 3,4-dihydroxy-2-butanone 4-phosphate => 6,7-Dimethyl-8-(1-D-ribityl)lumazine + 2 Water + hydrogenphosphate  (cytosol)
   Genes: 1240777.3.3424_8.peg

3. riboflavin synthase, EC 2.5.1.9
   2 6,7-Dimethyl-8-(1-D-ribityl)lumazine => 4-(1-D-Ribitylamino)-5-aminouracil + Riboflavin  (cytosol)
   Genes: 1240777.3.3089_10.peg

4. Riboflavin Kinase, EC 2.7.1.26
   ATP + Riboflavin => ADP + FMN + proton  (cytosol)
   Genes: 1240777.3.2612_19_17.peg

5. FMN Adenylyltransferase, EC 2.7.7.2
   ATP + FMN + proton => Flavin adenine dinucleotide oxidized + Diphosphate  (cytosol)
   Genes: 1240777.3.2612_19_17.peg

6. FMN reductase, EC 1.5.1.29
   FMN + proton + Nicotinamide adenine dinucleotide - reduced => Reduced FMN + Nicotinamide adenine dinucleotide  (cytosol)
   Genes: BAE63_RS19955 or WP_001028096.1

7. diaminohydroxyphosphoribosylaminopryrimidine deaminase (25drapp), EC 3.5.4.26
   2,5-Diamino-6-(ribosylamino)-4-(3H)-pyrimidinone 5-phosphate + Water + proton => 5-Amino-6-(5-phosphoribosylamino)uracil + Ammonium  (cytosol)
   Genes: 1240777.3.3423_2_5.peg

8. 5-amino-6-(5-phosphoribosylamino)uracil reductase, EC 1.1.1.193
   5-Amino-6-(5-phosphoribosylamino)uracil + proton + Nicotinamide adenine dinucleotide phosphate - reduced => 5-Amino-6-(5-phosphoribitylamino)uracil + Nicotinamide adenine dinucleotide phosphate  (cytosol)
   Genes: 1240777.3.3423_2_5.peg

9. pyrimidine phosphatase, EC 3.1.3.-
   5-Amino-6-(5-phosphoribitylamino)uracil + Water => 4-(1-D-Ribitylamino)-5-aminouracil + hydrogenphosphate  (cytosol)
   Genes: WP_001299673.1

10. Ferroxidase, EC 1.16.3.1
   4 Fe2+ + 4 proton + O2 => 4 Fe3+ + 2 Water  (cytosol)
   Genes: BAE63_RS19300

11. GTP cyclohydrolase II, EC 3.5.4.25
   GTP + 3 Water => 2,5-Diamino-6-hydroxy-4-(5-phosphoribosylamino)-pyrimidine + Formate + 2 proton + Diphosphate  (cytosol)
   Genes: 1240777.3.1975.peg

12. diaminohydroxyphosphoribosylaminopyrimidine deaminase, EC 3.5.4.26
   2,5-Diamino-6-hydroxy-4-(5-phosphoribosylamino)-pyrimidine + Water + proton => 5-Amino-6-(5-phosphoribosylamino)uracil + Ammonium  (cytosol)
   Genes: (BAE63_RS17015 and BAE63_RS17015) or (BAE63_RS02295 or WP_001295158.1)

13. GTP diphosphokinase, EC 2.7.6.5
   ATP + GTP => AMP + Guanosine 3-diphosphate 5-triphosphate + proton  (cytosol)
   Genes: BAE63_RS01730 or BAE63_RS06885 or WP_000226815.1

14. 5-Nucleotidase (dTMP), EC 3.1.3.35, 3.1.3.5, 3.1.3.89
   Water + NMN => hydrogenphosphate + N-Ribosylnicotinamide  (cytosol)
   Genes: BAE63_RS17370 or BAE63_RS10735